One subsystem of Path2Models BMID000000141304, a genome-scale metabolic model of Escherichia coli (strain K12 / DH10B): 21 reactions and 22 genes.
The model assigns no subsystems; reactions are grouped by the KEGG pathway of their KEGG reaction, so a group may be only a fragment of its pathway. Arrows are two-way because the pipeline did not curate directions.

reaction | equation | compartment | EC | gene rule | PMID
D-Ribulose-5-phosphate 3-epimerase | D-xylulose 5-phosphate(2-) ⇌ D-ribulose 5-phosphate(2-) | intracellular | 5.1.3.1 | ECDH10B_3561 | -
3-dehydro-L-gulonate-6-phosphate carboxy-lyase | H(+) + 3-dehydro-L-gulonate 6-phosphate ⇌ L-xylulose 5-phosphate(2-) + CO(2) | intracellular | 4.1.1.85 | ECDH10B_3762 or ECDH10B_4391 | -
L-ribulose-5-phosphate 3-epimerase | L-xylulose 5-phosphate(2-) ⇌ L-ribulose 5-phosphate(2-) | intracellular | 5.-.-.-, 5.1.3.1, 5.1.3.22 | ECDH10B_3763 or ECDH10B_4392 | -
L-ribulose-5-phosphate 4-epimerase | D-xylulose 5-phosphate(2-) ⇌ L-ribulose 5-phosphate(2-) | intracellular | 5.1.3.4 | ECDH10B_3764 or ECDH10B_4393 | -
ATP:L-xylulose 5-phosphotransferase | H(+) + L-xylulose 5-phosphate(2-) + ADP ⇌ ATP + L-Xylulose | intracellular | 2.7.1.53 | ECDH10B_3761 | -
ATP:L-xylulose 1-phosphotransferase | ATP + L-Xylulose ⇌ ADP + L-Xylulose 1-phosphate | intracellular | 2.7.1.5 | ECDH10B_4094 | -
L-xylulose 1-phosphate glycolaldehyde-lyase (glycerone-phosphate-forming) | H(+) + glycolaldehyde + glycerone phosphate ⇌ L-Xylulose 1-phosphate | intracellular | 4.1.2.19 | ECDH10B_4092 | -
ATP:3-dehydro-L-gulonate 6-phosphotransferase | H(+) + 3-dehydro-L-gulonate 6-phosphate + ADP ⇌ ATP + 3-dehydro-L-gulonate | intracellular | 2.7.1.53 | ECDH10B_3761 | -
3-Dehydro-L-gulonate:NAD+ 2-oxidoreductase | H(+) + NADH(2-) + 2,3-diketogulonate ⇌ 3-dehydro-L-gulonate + NAD(+) | intracellular | 1.1.1.130 | ECDH10B_3756 | -
3-Dehydro-L-gulonate:NADP+ 2-oxidoreductase | H(+) + NADPH + 2,3-diketogulonate ⇌ NADP(+) + 3-dehydro-L-gulonate | intracellular | 1.1.1.130 | ECDH10B_3756 | -
UDP-glucose:NAD+ 6-oxidoreductase | H2O + UDP-D-glucose(2-) + 2 NAD(+) ⇌ 3 H(+) + 2 NADH(2-) + UDP-alpha-D-glucuronate(3-) | intracellular | 1.1.1.22 | ECDH10B_2176 | -
2-Dehydro-3-deoxy-D-gluconate:NAD+ 5-oxidoreductase | H(+) + NADH(2-) + 3-deoxy-D-glycero-hexo-2,5-diulosonate ⇌ 2-dehydro-3-deoxy-D-gluconate + NAD(+) | intracellular | 1.1.1.125, 1.1.1.127 | ECDH10B_3014 | -
D-altronate hydro-lyase (2-dehydro-3-deoxy-D-gluconate-forming) | H2O + 2-dehydro-3-deoxy-D-gluconate ⇌ D-altronate | intracellular | 4.2.1.7 | ECDH10B_3267 | -
beta-D-glucuronoside glucuronosohydrolase | acceptor beta-D-glucuronoside + H2O ⇌ D-glucopyranuronate + a primary alcohol | intracellular | 3.2.1.31 | ECDH10B_1750 | -
D-glucuronate aldose-ketose-isomerase | D-glucopyranuronate ⇌ D-fructuronate | intracellular | 5.3.1.12 | ECDH10B_3268 | -
ATP:D-xylulose 5-phosphotransferase | H(+) + D-xylulose 5-phosphate(2-) + ADP ⇌ ATP + D-Xylulose | intracellular | 2.7.1.17 | ECDH10B_3745 | -
D-xylose aldose-ketose-isomerase | D-xylose ⇌ D-Xylulose | intracellular | 5.3.1.5 | ECDH10B_3746 | -
UTP:alpha-D-glucose-1-phosphate uridylyltransferase | H(+) + diphosphate(3-) + UDP-D-glucose(2-) ⇌ H(+) + UTP (3-) + alpha-D-glucose 1-phosphate(2-) | intracellular | 2.7.7.9 | ECDH10B_1296 or ECDH10B_2192 | -
D-Galacturonate aldose-ketose-isomerase | D-Tagaturonate ⇌ alpha-D-galacturonate | intracellular | 5.3.1.12 | ECDH10B_3268 | -
Pectin pectylhydrolase | H2O + a pectin ⇌ methanol + Pectate | intracellular | 3.1.1.11 | ECDH10B_0840 | -
5-Dehydro-4-deoxy-D-glucuronate ketol-isomerase | 5-dehydro-4-deoxy-D-glucuronate ⇌ 3-deoxy-D-glycero-hexo-2,5-diulosonate | intracellular | 5.3.1.17 | ECDH10B_3015 | -

Subsystem: Pentose and glucuronate interconversions